Vitamin B2 metabolism in Escherichia coli PA25
Subsystem of AGORA2 Escherichia coli PA25, a genome-scale metabolic model of Escherichia coli PA25, version 2.01. It holds 14 reactions and 13 genes.

1. 3,4-Dihydroxy-2-butanone-4-phosphate synthase (DB4PS), EC 4.1.99.12
   D-ribulose 5-phosphate(2-) -> 3,4-dihydroxy-2-butanone 4-phosphate + Formate + H+  (cytosol)
   Genes: 1005500.3.3656_6.peg

2. riboflavin synthase (RBFSa), EC 2.5.1.9
   4-(1-D-Ribitylamino)-5-aminouracil + 3,4-dihydroxy-2-butanone 4-phosphate -> 6,7-Dimethyl-8-(1-D-ribityl)lumazine + 2 H2O + phosphate  (cytosol)
   Genes: 1005500.3.361_8.peg

3. riboflavin synthase (RBFSb), EC 2.5.1.9
   2 6,7-Dimethyl-8-(1-D-ribityl)lumazine -> 4-(1-D-Ribitylamino)-5-aminouracil + Riboflavin  (cytosol)
   Genes: 1005500.3.1993_10.peg

4. Riboflavin Kinase (RBFK), EC 2.7.1.26
   ATP + Riboflavin -> ADP + FMN + H+  (cytosol)
   Genes: 1005500.3.5132_19_17.peg

5. FMN Adenylyltransferase (FMNAT), EC 2.7.7.2
   ATP + FMN + H+ -> FAD + Diphosphate  (cytosol)
   Genes: 1005500.3.5132_19_17.peg

6. FMN reductase (FMNRx), EC 1.5.1.29
   FMN + H+ + NADH -> Reduced FMN + NAD+  (cytosol)
   Genes: ECPA25_RS20930

7. diaminohydroxyphosphoribosylaminopryrimidine deaminase (25drapp) (DHPPDA2), EC 3.5.4.26
   2,5-Diamino-6-(ribosylamino)-4-(3H)-pyrimidinone 5-phosphate + H2O + H+ -> 5-Amino-6-(5-phosphoribosylamino)uracil + Ammonium  (cytosol)
   Genes: 1005500.3.360_2_5.peg

8. 5-amino-6-(5-phosphoribosylamino)uracil reductase (APRAUR), EC 1.1.1.193
   5-Amino-6-(5-phosphoribosylamino)uracil + H+ + NADPH -> 5-Amino-6-(5-phosphoribitylamino)uracil + NADP+  (cytosol)
   Genes: 1005500.3.360_2_5.peg

9. pyrimidine phosphatase (PMDPHT), EC 3.1.3.-
   5-Amino-6-(5-phosphoribitylamino)uracil + H2O -> 4-(1-D-Ribitylamino)-5-aminouracil + phosphate  (cytosol)

10. Ferroxidase (FERO), EC 1.16.3.1
   4 Fe2+ + 4 H+ + O2 -> 4 Fe3+ + 2 H2O  (cytosol)
   Genes: ECPA25_RS21575

11. GTP cyclohydrolase II (GTPCII), EC 3.5.4.25
   GTP + 3 H2O -> 2,5-Diamino-6-hydroxy-4-(5-phosphoribosylamino)-pyrimidine + Formate + 2 H+ + Diphosphate  (cytosol)
   Genes: 1005500.3.1633.peg

12. diaminohydroxyphosphoribosylaminopyrimidine deaminase (DHPPDA), EC 3.5.4.26
   2,5-Diamino-6-hydroxy-4-(5-phosphoribosylamino)-pyrimidine + H2O + H+ -> 5-Amino-6-(5-phosphoribosylamino)uracil + Ammonium  (cytosol)
   Genes: ECPA25_RS23665 and ECPA25_RS23665

13. GTP diphosphokinase (GTPDPK), EC 2.7.6.5
   ATP + GTP -> AMP + Guanosine 3-diphosphate 5-triphosphate + H+  (cytosol)
   Genes: ECPA25_RS09230 or ECPA25_RS04895

14. 5-Nucleotidase (dTMP) (NTD5_a), EC 3.1.3.35, 3.1.3.5, 3.1.3.89
   H2O + NMN -> phosphate + N-Ribosylnicotinamide  (cytosol)
   Genes: ECPA25_RS23330 or ECPA25_RS02610